Generic genome-scale metabolic model of Homo sapiens (QuantitativeBiology/ai-hackathon-humangem): Oxidative phosphorylation
Organism: Homo sapiens
10 reactions and 101 genes.

1. diphosphate phosphohydrolase (MAR03975), EC 3.6.1.1
   H2O + PPi -> H+ + 2 Pi  (endoplasmic reticulum)
   Genes: LHPP or PPA2 or PRUNE1 or PPA1
   Evidence: PMID 10542310, 16300924

2. diphosphate phosphohydrolase (MAR03977), EC 3.6.1.1
   H2O + PPi -> H+ + 2 Pi  (cytosol)
   Genes: LHPP or PPA2 or PRUNE1 or PPA1
   Evidence: PMID 10542310, 16300924

3. diphosphate phosphohydrolase (MAR03979), EC 3.6.1.1
   H2O + PPi -> H+ + 2 Pi  (peroxisome)
   Genes: LHPP or PPA2 or PRUNE1 or PPA1
   Evidence: PMID 10542310, 16300924

4. electron-transferring-flavoprotein dehydrogenase (ubiquinone) (MAR06911), EC 1.5.5.1
   FADH2 + ubiquinone <-> FAD + ubiquinol  (mitochondria)
   Genes: ETFB and ETFA and ETFDH
   Evidence: PMID 34428349

5. diphosphate phosphohydrolase (MAR06912), EC 3.6.1.1
   H2O + PPi -> H+ + 2 Pi  (mitochondria)
   Genes: LHPP or PPA2 or PRUNE1 or PPA1
   Evidence: PMID 10542310, 16300924

6. ATP phosphohydrolase (MAR06916), EC 7.1.2.2
   ADP [mitochondria] + 3 H+ [inner mitochondria] + Pi [mitochondria] -> ATP [mitochondria] + 2 H+ [mitochondria] + H2O [mitochondria]
   Genes: ATP5F1D and ATP5F1B and ATP5PB and ATP5F1E and ATP5MC2 and ATP5F1A and ATP5MC3 and ATP5PF and ATP5MJ and ATP5MC1 and ATP5F1C and ATP5MG and ATP5PD and ATP5ME and ATP5MK and MT-ATP6 and MT-ATP8 and ATP5MF and ATP5PO and ATP5MGL and ATP5F1EP2
   Evidence: PMID 2687158

7. NADH:ubiquinone oxidoreductase (MAR06921), EC 7.1.1.2
   5 H+ [mitochondria] + NADH [mitochondria] + ubiquinone [mitochondria] -> 4 H+ [inner mitochondria] + NAD+ [mitochondria] + ubiquinol [mitochondria]
   Genes: NDUFAB1 and NDUFS1 and NDUFB4 and NDUFB2 and NDUFB7 and NDUFC1 and NDUFS8 and NDUFS7 and NDUFB3 and NDUFA8 and NDUFA1 and NDUFA5 and NDUFA10 and NDUFA2 and NDUFB5 and NDUFA9 and NDUFB10 and NDUFS6 and NDUFB11 and NDUFB9 and NDUFC2 and NDUFS2 and NDUFV3 and NDUFS4 and NDUFB6 and NDUFB8 and NDUFV1 and NDUFS5 and NDUFA3 and NDUFA11 and NDUFV2 and NDUFB1 and NDUFA12 and NDUFA6 and NDUFA13 and COXFA4 and MT-ND6 and MT-ND2 and MT-ND5 and MT-ND3 and MT-ND4 and MT-ND1 and MT-ND4L and NDUFS3 and NDUFA7
   Evidence: PMID 27626371, 12611891

8. ferrocytochrome-c:oxygen oxidoreductase (MAR06914), EC 7.1.1.9
   4 ferrocytochrome C [mitochondria] + 8 H+ [mitochondria] + O2 [mitochondria] -> 4 ferricytochrome C [mitochondria] + 4 H+ [inner mitochondria] + 2 H2O [mitochondria]
   Genes: MT-CO1 and MT-CO2 and MT-CO3 and (COX4I1 or COX4I2) and COX5A and COX5B and (COX6A1 or COX6A2) and (COX6B1 or COX6B2) and COX6C and (COX7A1 or COX7A2) and COX7B and COX7B2 and COX7C and COX8A and COXFA4
   Evidence: PMID 3030416

9. ubiquinol:ferricytochrome-c oxidoreductase (MAR06918), EC 7.1.1.8
   2 ferricytochrome C [mitochondria] + 2 H+ [mitochondria] + ubiquinol [mitochondria] -> 2 ferrocytochrome C [mitochondria] + 4 H+ [inner mitochondria] + ubiquinone [mitochondria]
   Genes: UQCRC1 and UQCR11 and UQCRC2 and UQCRB and UQCRQ and UQCRFS1 and UQCRH and CYC1 and UQCR10 and MT-CYB
   Evidence: PMID 459885

10. CYOOm3i (MAR13081), EC 7.1.1.9
   4 ferrocytochrome C [mitochondria] + 7.92 H+ [mitochondria] + O2 [mitochondria] -> 4 ferricytochrome C [mitochondria] + 4 H+ [inner mitochondria] + 1.96 H2O [mitochondria] + 0.02 O2- [mitochondria]
   Genes: MT-CO1 and MT-CO2 and MT-CO3 and (COX4I1 or COX4I2) and COX5A and COX5B and (COX6A1 or COX6A2) and (COX6B1 or COX6B2) and COX6C and (COX7A1 or COX7A2) and COX7B and COX7B2 and COX7C and COX8A and COXFA4
   Note: This is ROS version of Complex IV, and blocked by default Closed in the default model.

Genes: LHPP, PPA2, PRUNE1, PPA1, ETFB, ETFA, ETFDH, MT-CO1, MT-CO2, MT-CO3, COX4I1, COX4I2, COX5A, COX5B, COX6A1, COX6A2, COX6B1, COX6B2, COX6C, COX7A1, COX7A2, COX7B, COX7B2, COX7C, COX8A, COXFA4, ATP5F1D, ATP5F1B, ATP5PB, ATP5F1E, ATP5MC2, ATP5F1A, ATP5MC3, ATP5PF, ATP5MJ, ATP5MC1, ATP5F1C, ATP5MG, ATP5PD, ATP5ME, ATP5MK, MT-ATP6, MT-ATP8, ATP5MF, ATP5PO, ATP5MGL, ATP5F1EP2, UQCRC1, UQCR11, UQCRC2, UQCRB, UQCRQ, UQCRFS1, UQCRH, CYC1, UQCR10, MT-CYB, NDUFAB1, NDUFS1, NDUFB4, NDUFB2, NDUFB7, NDUFC1, NDUFS8, NDUFS7, NDUFB3, NDUFA8, NDUFA1, NDUFA5, NDUFA10, NDUFA2, NDUFB5, NDUFA9, NDUFB10, NDUFS6, NDUFB11, NDUFB9, NDUFC2, NDUFS2, NDUFV3, NDUFS4, NDUFB6, NDUFB8, NDUFV1, NDUFS5, NDUFA3, NDUFA11, NDUFV2, NDUFB1, NDUFA12, NDUFA6, NDUFA13, MT-ND6, MT-ND2, MT-ND5, MT-ND3, MT-ND4, MT-ND1, MT-ND4L, NDUFS3, NDUFA7